L_lactis_310 (DriesClose/Validation-PaRMMoSaHN): UDP-alpha-D-galactose biosynthesis
Organism: an organism or community that the file does not name
3 reactions and 2 genes.

- UDP-glucose <-> UDP-galactose in the cytosol. UDPglucose 4-epimerase (EC 5.1.3.2), encoded by MAHDIM_11410. MetaNetX MNXR105057.
- UDP-N-acetylglucosamine <-> UDP-N-acetyl-D-galactosamine in the cytosol. UDP-N-acetyl-D-glucosamine 4-epimerase (EC 5.1.3.2), encoded by MAHDIM_01670 or MAHDIM_11410. KEGG R00418; MetaNetX MNXR105027.
- dTDPglucose <-> dTDP-galactose in the cytosol. dTDPglucose 4-epimerase (EC 5.1.3.2), encoded by MAHDIM_11410. KEGG R02984; MetaNetX MNXR107867.

Genes: MAHDIM_11410, MAHDIM_01670